One subsystem of BF (cumbof/muODE), a genome-scale metabolic model of an organism or community that the file does not name: 3 reactions and 1 gene.

- ATP + NH3 + L-Glutamate → H+ + ADP + Phosphate + L-Glutamine in the cytosol. L-Glutamate:ammonia ligase (ADP-forming) (EC 6.3.1.2), encoded by CR626927_1_911.
- ATP + NH3 + Undecaprenyl-diphospho-N-acetylmuramoyl-(N-acetylglucosamine)-L-alanyl-D-glutamyl-L-lysyl-D-alanyl-D-alanine → H+ + ADP + Phosphate + Undecaprenyl-diphospho-N-acetylmuramoyl-(N-acetylglucosamine)-L-alanyl-D-glutaminyl-L-lysyl-D-alanyl-D-alanine in the cytosol. glutamine synthetase, putative (EC 6.3.1.2), encoded by CR626927_1_911.
- ATP + NH3 + Undecaprenyl-diphospho-N-acetylmuramoyl--N-acetylglucosamine-L-ala-D-glu-meso-2-6-diaminopimeloyl-D-ala-D-ala → H+ + ADP + Phosphate + Undecaprenyl-diphospho-N-acetylmuramoyl-(N-acetylglucosamine)-L-alanyl-D-glutaminyl-meso-2,6-diaminopimeloyl-D-alanyl-D-alanine in the cytosol. glutamine synthetase, putative (EC 6.3.1.2), encoded by CR626927_1_911.

Subsystem: L-glutamine biosynthesis I